De Novo Triacylglycerol Biosynthesis TG(i-20:0/12:0/17:0) (SMP0103702, PW104742)

Organism: Mus musculus
Category: Metabolic
Propagated by homology from PW040776

Description:
A triglyceride (TG, triacylglycerol, TAG, or triacylglyceride) is an ester derived from glycerol and three fatty acids. Triglycerides are the main constituents of body fat in humans and other animals, as well as vegetable fat. They are also present in the blood to enable the bidirectional transference of adipose fat and blood glucose from the liver, and are a major component of human skin oils (Wikipedia). De novo biosynthesis of triglycerides is also known as the phosphatidic acid pathway, and it is mainly associated with the liver and adipose tissue. All membrane-localized enzymes are coloured dark green in the image. First, dihydroxyacetone phosphate (or glycerone phosphate) from glycolysis is used by the cytosolic enzyme glycerol-3-phosphate dehydrogenase [NAD(+)] to synthesize sn-glycerol 3-phosphate. Second, the mitochondrial outer membrane enzyme glycerol-3-phosphate acyltransferase esterifies an acyl-group to the sn-1 position of sn-glycerol 3-phosphate to form 1-acyl-sn-glycerol 3-phosphate (lysophosphatidic acid or LPA). The next three steps are localized to the endoplasmic reticulum membrane. The enzyme 1-acyl-sn-glycerol-3-phosphate acyltransferase converts LPA into phosphatidic acid (1,2-diacyl-sn-glycerol 3-phosphate) by esterifying an acyl-group to the sn-2 position of the glycerol backbone. Next, magnesium-dependent phosphatidate phosphatase catalyzes the conversion of phosphatidic acid into diacylglycerol. Last, the enzyme diacylglycerol O-acyltransferase synthesizes triacylglycerol from diacylglycerol and a fatty acyl-CoA.

Reactions:
1. NADH + Dihydroxyacetone phosphate + Hydrogen Ion => NAD + Glycerol 3-phosphate; catalysed by Glycerol-3-phosphate dehydrogenase [NAD(+)], cytoplasmic (Gpd1)
2. Isoeicosanoyl-CoA + Glycerol 3-phosphate => Coenzyme A + LPA(i-20:0/0:0); catalysed by Glycerol-3-phosphate acyltransferase 1, mitochondrial (Gpam)
3. Transport: LPA(i-20:0/0:0) [Mitochondrial Outer Membrane] => LPA(i-20:0/0:0) [Endoplasmic Reticulum Membrane]
4. LPA(i-20:0/0:0) + Lauroyl-CoA => Coenzyme A + PA(i-20:0/12:0); catalysed by 1-acyl-sn-glycerol-3-phosphate acyltransferase beta (Agpat2)
5. Water + PA(i-20:0/12:0) => DG(i-20:0/12:0/0:0) + Phosphate; catalysed by Phosphatidate phosphatase LPIN1 (Lpin1)
6. Heptadecanoyl-CoA + DG(i-20:0/12:0/0:0) => Coenzyme A + TG(i-20:0/12:0/17:0); catalysed by Diacylglycerol O-acyltransferase 1 (Dgat1)

Linked pathways:
Glycolysis via Dihydroxyacetone phosphate

Proteins:
Diacylglycerol O-acyltransferase 1 (Dgat1, Q9Z2A7); Glycerol-3-phosphate acyltransferase 1, mitochondrial (Gpam, Q61586); Phosphatidate phosphatase LPIN1 (Lpin1, Q91ZP3); 1-acyl-sn-glycerol-3-phosphate acyltransferase beta (Agpat2, Q8K3K7); Glycerol-3-phosphate dehydrogenase [NAD(+)], cytoplasmic (Gpd1, P13707)

Metabolites:
Coenzyme A; DG(i-20:0/12:0/0:0); Dihydroxyacetone phosphate; Glycerol 3-phosphate; Heptadecanoyl-CoA; Hydrogen Ion; Isoeicosanoyl-CoA; LPA(i-20:0/0:0); Lauroyl-CoA; NAD; NADH; PA(i-20:0/12:0); Phosphate; TG(i-20:0/12:0/17:0); Water

References:
PMID 8944226